Cobalamin transport and metabolism - Corynebacterium sp. sy039
KEGG pathway cory04980
Organism: Corynebacterium sp. sy039 (Prokaryotes > Bacteria > Actinomycetota > Corynebacterium)
The steps and any description are KEGG's general ones. This genome's genes are matched to them by orthology.
Class: Organismal Systems > Digestive system

Interactions and regulation (reference wiring, genes placed by orthology)
- FQV43_02550 [MMAB] activates Cob(II)alamin by binding.
- Cobamide coenzyme activates scpA/FQV43_05205 [MUT].
- Cobamide coenzyme binds meaB.
- meaB binds scpA/FQV43_05205 [MUT].

Genes
- FQV43_02550: cob(I)yrinic acid a,c-diamide adenosyltransferase [K00798; EC 2.5.1.17]
- meaB (FQV43_05195): methylmalonyl Co-A mutase-associated GTPase MeaB [K07588; EC 3.6.5.-]
- scpA (FQV43_05200): methylmalonyl-CoA mutase [K01847; EC 5.4.99.2]
- FQV43_05205: methylmalonyl-CoA mutase [K01847; EC 5.4.99.2]
- metH (FQV43_05150): methionine synthase [K00548; EC 2.1.1.13]
